A KEGG organism pathway
Organism: Thalassospira lucentensis (Prokaryotes > Bacteria > Alphaproteobacteria > Thalassospira) (part 3 of 3)
Genes are placed on KEGG's reference pathway by orthology. The organism may not use every step.

## Further reactions
* Phosphatidate <=> CDP-diacylglycerol. CTP + Phosphatidate <=> Diphosphate + CDP-diacylglycerol (R01799, EC 2.7.7.41). Catalysed by phosphatidate cytidylyltransferase: R1T41_19025.
* Phosphatidate <=> 1-Acyl-sn-glycerol 3-phosphate. Phosphatidate + CoA <=> 1-Acyl-sn-glycerol 3-phosphate + Acyl-CoA (R02241, EC 2.3.1.51). Catalysed by 1-acyl-sn-glycerol-3-phosphate acyltransferase: R1T41_05280.
* Phosphatidylethanolamine <=> Phosphatidyl-N-methylethanolamine. S-Adenosyl-L-methionine + Phosphatidylethanolamine <=> S-Adenosyl-L-homocysteine + Phosphatidyl-N-methylethanolamine (R02056, EC 2.1.1.17). Catalysed by phosphatidylethanolamine/phosphatidyl-N-methylethanolamine N-methyltransferase: R1T41_07805.
* Phosphatidyl-N-methylethanolamine <=> Phosphatidyl-N-dimethylethanolamine. S-Adenosyl-L-methionine + Phosphatidyl-N-methylethanolamine <=> S-Adenosyl-L-homocysteine + Phosphatidyl-N-dimethylethanolamine (R03424, EC 2.1.1.71). Catalysed by phosphatidylethanolamine/phosphatidyl-N-methylethanolamine N-methyltransferase: R1T41_07805.
* Phosphatidyl-N-dimethylethanolamine <=> Phosphatidylcholine. S-Adenosyl-L-methionine + Phosphatidyl-N-dimethylethanolamine <=> S-Adenosyl-L-homocysteine + Phosphatidylcholine (R01320, EC 2.1.1.71). Catalysed by phosphatidylethanolamine/phosphatidyl-N-methylethanolamine N-methyltransferase: R1T41_07805.
* ADP <=> ATP. ATP + NDP <=> ADP + Nucleoside triphosphate (R00331, EC 2.7.4.6). Catalysed by nucleoside-diphosphate kinase: ndk (R1T41_15025).
* L-Glutamate 5-semialdehyde <=> L-Glutamyl 5-phosphate. L-Glutamate 5-semialdehyde + Orthophosphate + NADP+ <=> L-Glutamyl 5-phosphate + NADPH + H+ (R03313, EC 1.2.1.41). Catalysed by glutamate-5-semialdehyde dehydrogenase: R1T41_10255.
* N-Acetyl-L-glutamate 5-semialdehyde <=> N-Acetyl-L-glutamate 5-phosphate. N-Acetyl-L-glutamate 5-semialdehyde + Orthophosphate + NADP+ <=> N-Acetyl-L-glutamate 5-phosphate + NADPH + H+ (R03443, EC 1.2.1.38). Catalysed by N-acetyl-gamma-glutamyl-phosphate reductase: argC (R1T41_16450).
* L-Ornithine <=> Putrescine. L-Ornithine <=> Putrescine + CO2 (R00670, EC 4.1.1.17). Catalysed by ornithine decarboxylase: R1T41_01120, R1T41_18655.
* sn-Glycerol 3-phosphate <=> Glycerone phosphate. sn-Glycerol 3-phosphate + NAD+ <=> Glycerone phosphate + NADH + H+ (R00842, EC 1.1.1.94). Catalysed by glycerol-3-phosphate dehydrogenase (NAD(P)+): R1T41_06680.
* sn-Glycerol 3-phosphate <=> Glycerone phosphate. sn-Glycerol 3-phosphate + NADP+ <=> Glycerone phosphate + NADPH + H+ (R00844, EC 1.1.1.94). Catalysed by glycerol-3-phosphate dehydrogenase (NAD(P)+): R1T41_06680.
* sn-Glycerol 3-phosphate <=> Glycerone phosphate. sn-Glycerol 3-phosphate + FAD <=> Glycerone phosphate + FADH2 (R00848, EC 1.1.5.3). Catalysed by glycerol-3-phosphate dehydrogenase: glpD (R1T41_00955), glpD (R1T41_11800), glpD (R1T41_21625).
* sn-Glycerol 3-phosphate <=> 1-Acyl-sn-glycerol 3-phosphate. Acyl phosphate + sn-Glycerol 3-phosphate <=> 1-Acyl-sn-glycerol 3-phosphate + Orthophosphate (R12241, EC 2.3.1.275). Catalysed by acyl phosphate:glycerol-3-phosphate acyltransferase: plsY (R1T41_17415).
* D-Ribulose 5-phosphate <=> D-Xylulose 5-phosphate (R01529, EC 5.1.3.1). Catalysed by ribulose-phosphate 3-epimerase: rpe (R1T41_06735).
* 2-Polyprenyl-6-methoxyphenol <=> 2-Polyprenyl-6-methoxy-1,4-benzoquinone. 2-Polyprenyl-6-methoxyphenol + Oxygen <=> 2-Polyprenyl-6-methoxy-1,4-benzoquinone + H2O (R08773, EC 1.14.13.-). Catalysed by 2-octaprenyl-6-methoxyphenol hydroxylase: R1T41_06510, R1T41_16035.
* 2-Polyprenyl-6-methoxy-1,4-benzoquinone <=> 2-Polyprenyl-3-methyl-6-methoxy-1,4-benzoquinone. 2-Polyprenyl-6-methoxy-1,4-benzoquinone + S-Adenosyl-L-methionine <=> 2-Polyprenyl-3-methyl-6-methoxy-1,4-benzoquinone + S-Adenosyl-L-homocysteine (R08774). Catalysed by demethylmenaquinone methyltransferase / 2-methoxy-6-polyprenyl-1,4-benzoquinol methylase: ubiE.
* D-Fructose 6-phosphate <=> D-Fructose 1,6-bisphosphate. ATP + D-Fructose 6-phosphate <=> ADP + D-Fructose 1,6-bisphosphate (R00756, EC 2.7.1.11). Catalysed by ATP-dependent phosphofructokinase / diphosphate-dependent phosphofructokinase: R1T41_02155.
* D-Fructose 1,6-bisphosphate <=> Glycerone phosphate + D-Glyceraldehyde 3-phosphate (R01068, EC 4.1.2.13). Catalysed by fructose-bisphosphate aldolase, class II: fbaA (R1T41_18120).
* D-Glyceraldehyde 3-phosphate <=> Glycerone phosphate (R01015, EC 5.3.1.1). Catalysed by triosephosphate isomerase (TIM): tpiA (R1T41_18910).
* D-Glyceraldehyde 3-phosphate <=> 3-Phospho-D-glyceroyl phosphate. D-Glyceraldehyde 3-phosphate + Orthophosphate + NAD+ <=> 3-Phospho-D-glyceroyl phosphate + NADH + H+ (R01061, EC 1.2.1.12). Catalysed by glyceraldehyde 3-phosphate dehydrogenase (phosphorylating): gap (R1T41_15610).
* D-Glyceraldehyde 3-phosphate + D-Fructose 6-phosphate <=> D-Erythrose 4-phosphate + D-Xylulose 5-phosphate. D-Fructose 6-phosphate + D-Glyceraldehyde 3-phosphate <=> D-Erythrose 4-phosphate + D-Xylulose 5-phosphate (R01067, EC 2.2.1.1). Catalysed by transketolase: tkt (R1T41_15615).
* D-Glyceraldehyde 3-phosphate + Sedoheptulose 7-phosphate <=> D-Xylulose 5-phosphate + D-Ribose 5-phosphate. Sedoheptulose 7-phosphate + D-Glyceraldehyde 3-phosphate <=> D-Ribose 5-phosphate + D-Xylulose 5-phosphate (R01641, EC 2.2.1.1). Catalysed by transketolase: tkt.
* D-Ribose 5-phosphate <=> 5-Phospho-alpha-D-ribose 1-diphosphate. ATP + D-Ribose 5-phosphate <=> AMP + 5-Phospho-alpha-D-ribose 1-diphosphate (R01049, EC 2.7.6.1). Catalysed by ribose-phosphate pyrophosphokinase: R1T41_04040.
* D-Ribose 5-phosphate <=> D-Ribulose 5-phosphate (R01056, EC 5.3.1.6). Catalysed by ribose 5-phosphate isomerase B: rpiB (R1T41_18560).
* D-Glyceraldehyde 3-phosphate + Sedoheptulose 7-phosphate <=> D-Erythrose 4-phosphate + D-Fructose 6-phosphate. Sedoheptulose 7-phosphate + D-Glyceraldehyde 3-phosphate <=> D-Erythrose 4-phosphate + D-Fructose 6-phosphate (R08575, EC 2.2.1.2). Catalysed by transaldolase: R1T41_04425, fsa (R1T41_09785).
* D-Fructose 6-phosphate <=> D-Fructose 1,6-bisphosphate. D-Fructose 1,6-bisphosphate + H2O <=> D-Fructose 6-phosphate + Orthophosphate (R00762, EC 3.1.3.11). Catalysed by fructose-1,6-bisphosphatase II / sedoheptulose-1,7-bisphosphatase: glpX (R1T41_16510).
* D-Fructose 6-phosphate <=> D-Fructose 1,6-bisphosphate. Diphosphate + D-Fructose 6-phosphate <=> Orthophosphate + D-Fructose 1,6-bisphosphate (R00764, EC 2.7.1.90). Catalysed by ATP-dependent phosphofructokinase / diphosphate-dependent phosphofructokinase: R1T41_02155.
* 2-Oxoadipate <=> Glutaryl-CoA. 2-Oxoadipate + CoA + NAD+ <=> Glutaryl-CoA + CO2 + NADH + H+ (R01933, EC 1.2.1.-). Catalysed by dihydrolipoyl dehydrogenase: lpdA; 2-oxoglutarate dehydrogenase E2 component (dihydrolipoamide succinyltransferase): odhB.
* Glutaryl-CoA <=> Crotonoyl-CoA. Glutaryl-CoA + Electron-transferring flavoprotein <=> Crotonoyl-CoA + Reduced electron-transferring flavoprotein + CO2 (R02488, EC 1.3.8.6). Catalysed by glutaryl-CoA dehydrogenase: R1T41_04645.
* Indole <=> L-Tryptophan. L-Serine + Indole <=> L-Tryptophan + H2O (R00674, EC 4.2.1.20). Catalysed by tryptophan synthase alpha chain: trpA; tryptophan synthase beta chain: trpB.
* Urea-1-carboxylate <=> CO2. Urea-1-carboxylate + H2O <=> 2 CO2 + 2 Ammonia (R00005, EC 3.5.1.54). Catalysed by allophanate hydrolase: atzF (R1T41_10785).
* Agmatine <=> Putrescine. Agmatine + H2O <=> Putrescine + Urea (R01157, EC 3.5.3.11). Catalysed by agmatinase: R1T41_12100, speB (R1T41_19620).
* Propanoyl-CoA <=> (S)-Methylmalonyl-CoA. ATP + Propanoyl-CoA + HCO3- <=> ADP + Orthophosphate + (S)-Methylmalonyl-CoA (R01859, EC 6.4.1.3). Catalysed by propionyl-CoA carboxylase alpha subunit: accC (R1T41_14805); propionyl-CoA carboxylase beta subunit: R1T41_14800.
* Prephenate <=> 3-(4-Hydroxyphenyl)pyruvate. Prephenate + NAD+ <=> 3-(4-Hydroxyphenyl)pyruvate + CO2 + NADH + H+ (R01728, EC 1.3.1.12). Catalysed by cyclohexadieny/prephenate dehydrogenase: R1T41_05300.
* Isocitrate <=> Oxalosuccinate. Isocitrate + NADP+ <=> Oxalosuccinate + NADPH + H+ (R01899, EC 1.1.1.42). Catalysed by isocitrate dehydrogenase: R1T41_12710.
* Oxalosuccinate <=> 2-Oxoglutarate. Oxalosuccinate <=> 2-Oxoglutarate + CO2 (R00268, EC 1.1.1.42). Catalysed by isocitrate dehydrogenase: R1T41_12710.
* (S)-Malate <=> Fumarate. (S)-Malate <=> Fumarate + H2O (R01082, EC 4.2.1.2). Catalysed by fumarate hydratase, class II: fumC (R1T41_11830).
* alpha-D-Glucose 6-phosphate <=> beta-D-Glucose 6-phosphate (R02739, EC 5.3.1.9). Catalysed by glucose-6-phosphate isomerase: pgi (R1T41_19605).
* beta-D-Glucose 6-phosphate <=> D-Glucono-1,5-lactone 6-phosphate. beta-D-Glucose 6-phosphate + NADP+ <=> D-Glucono-1,5-lactone 6-phosphate + NADPH + H+ (R02736, EC 1.1.1.363, 1.1.1.49). Catalysed by glucose-6-phosphate 1-dehydrogenase: zwf (R1T41_14315).
* D-Glucono-1,5-lactone 6-phosphate <=> 6-Phospho-D-gluconate. D-Glucono-1,5-lactone 6-phosphate + H2O <=> 6-Phospho-D-gluconate (R02035, EC 3.1.1.31). Catalysed by 6-phosphogluconolactonase: pgl (R1T41_14320).
* beta-D-Glucose 6-phosphate <=> D-Glucono-1,5-lactone 6-phosphate. beta-D-Glucose 6-phosphate + NAD+ <=> D-Glucono-1,5-lactone 6-phosphate + NADH + H+ (R10907, EC 1.1.1.363). Catalysed by glucose-6-phosphate 1-dehydrogenase: zwf.
* alpha-D-Glucose 6-phosphate <=> beta-D-Fructose 6-phosphate (R02740, EC 5.3.1.9). Catalysed by glucose-6-phosphate isomerase: pgi.
* alpha-D-Glucose 6-phosphate <=> D-Fructose 6-phosphate (R13199, EC 5.3.1.9). Catalysed by glucose-6-phosphate isomerase: pgi.
* D-Glucose 6-phosphate <=> D-Glucose. ATP + D-Glucose <=> ADP + D-Glucose 6-phosphate (R00299, EC 2.7.1.2). Catalysed by glucokinase: glk (R1T41_14330).
* D-Glucono-1,5-lactone <=> D-Gluconic acid. D-Glucono-1,5-lactone + H2O <=> D-Gluconic acid (R01519, EC 3.1.1.17). Catalysed by gluconolactonase: R1T41_13100.
* D-Gluconic acid <=> 6-Phospho-D-gluconate. ATP + D-Gluconic acid <=> ADP + 6-Phospho-D-gluconate (R01737, EC 2.7.1.12). Catalysed by gluconokinase: R1T41_12010.
* D-Glucose <=> D-Glucono-1,5-lactone. D-Glucose + Ubiquinone <=> D-Glucono-1,5-lactone + Ubiquinol (R06620, EC 1.1.5.2). Catalysed by quinoprotein glucose dehydrogenase: R1T41_21375.
* D-Glucose 6-phosphate <=> D-Fructose 6-phosphate (R00771, EC 5.3.1.9). Catalysed by glucose-6-phosphate isomerase: pgi.
* 1D-myo-Inositol 3-phosphate <=> myo-Inositol. 1D-myo-Inositol 3-phosphate + H2O <=> myo-Inositol + Orthophosphate (R01187, EC 3.1.3.25). Catalysed by myo-inositol-1(or 4)-monophosphatase: R1T41_13245, R1T41_15590.
* myo-Inositol <=> 2,4,6/3,5-Pentahydroxycyclohexanone. myo-Inositol + NAD+ <=> 2,4,6/3,5-Pentahydroxycyclohexanone + NADH + H+ (R01183, EC 1.1.1.18). Catalysed by myo-inositol 2-dehydrogenase / D-chiro-inositol 1-dehydrogenase: iolG (R1T41_01665).
* L-Homoserine <=> O-Succinyl-L-homoserine. Succinyl-CoA + L-Homoserine <=> CoA + O-Succinyl-L-homoserine (R01777, EC 2.3.1.46). Catalysed by homoserine O-acetyltransferase/O-succinyltransferase: R1T41_05315.
* O-Succinyl-L-homoserine <=> Succinate + L-Cystathionine. O-Succinyl-L-homoserine + L-Cysteine <=> L-Cystathionine + Succinate (R03260, EC 2.5.1.48). Catalysed by cystathionine gamma-synthase: R1T41_16640.
* Succinate <=> Succinyl-CoA. ATP + Succinate + CoA <=> ADP + Orthophosphate + Succinyl-CoA (R00405, EC 6.2.1.5). Catalysed by succinyl-CoA synthetase alpha subunit: sucD (R1T41_09695); succinyl-CoA synthetase beta subunit: sucC (R1T41_09700).
* Succinate <=> Fumarate. Quinone + Succinate <=> Hydroquinone + Fumarate (R02164, EC 1.3.5.1). Catalysed by succinate dehydrogenase flavoprotein subunit: sdhA (R1T41_05965); succinate dehydrogenase iron-sulfur subunit: R1T41_05960; succinate dehydrogenase cytochrome b subunit: sdhC (R1T41_05975); succinate dehydrogenase membrane anchor subunit: sdhD (R1T41_05970).
* L-Threonine <=> Glycine. L-Threonine <=> Glycine + Acetaldehyde (R00751, EC 4.1.2.48). Catalysed by threonine aldolase: R1T41_11900, R1T41_11905.
* L-Threonine <=> 2-Oxobutanoate. L-Threonine <=> 2-Oxobutanoate + Ammonia (R00996, EC 4.3.1.19). Catalysed by threonine dehydratase: eutB, R1T41_16790, R1T41_17050, R1T41_18665.
* beta-Citronellol <=> (R)-(+)-Citronellal. beta-Citronellol + NAD+ <=> (R)-(+)-Citronellal + NADH + H+ (R10125, EC 1.1.1.-). Catalysed by citronellol/citronellal dehydrogenase: R1T41_06895.
* Penicillin <=> Penicilloic acid. Penicillin + H2O <=> Penicilloic acid (R06363, EC 3.5.2.6). Catalysed by beta-lactamase class A: bla (R1T41_12505).
* Fe-coproporphyrin III <=> Coproporphyrin III. Fe-coproporphyrin III + 2 H+ <=> Coproporphyrin III + Fe2+ (R11329, EC 4.99.1.9). Catalysed by protoporphyrin/coproporphyrin ferrochelatase: hemH.
* Aminofructose 6-phosphate <=> Iminoerythrose 4-phosphate. Aminofructose 6-phosphate + D-Ribose 5-phosphate <=> Iminoerythrose 4-phosphate + Sedoheptulose 7-phosphate (R06590, EC 2.2.1.1). Catalysed by transketolase: tkt.
* AMP <=> ADP. ATP + AMP <=> 2 ADP (R00127, EC 2.7.4.3). Catalysed by adenylate kinase: R1T41_14690.
* IMP <=> 1-(5'-Phosphoribosyl)-5-formamido-4-imidazolecarboxamide. IMP + H2O <=> 1-(5'-Phosphoribosyl)-5-formamido-4-imidazolecarboxamide (R01127, EC 3.5.4.10). Catalysed by phosphoribosylaminoimidazolecarboxamide formyltransferase / IMP cyclohydrolase: purH (R1T41_06715).
* IMP <=> Xanthosine 5'-phosphate. IMP + NAD+ + H2O <=> Xanthosine 5'-phosphate + NADH + H+ (R01130, EC 1.1.1.205). Catalysed by IMP dehydrogenase: guaB (R1T41_14090).
* Xanthosine 5'-phosphate <=> Xanthine. Xanthosine 5'-phosphate + Diphosphate <=> Xanthine + 5-Phospho-alpha-D-ribose 1-diphosphate (R02142, EC 2.4.2.22, 2.4.2.8). Catalysed by hypoxanthine phosphoribosyltransferase: hpt (R1T41_20010); xanthine phosphoribosyltransferase: gpt (R1T41_09210).
* Xanthosine 5'-phosphate <=> Xanthosine. Xanthosine 5'-phosphate + H2O <=> Xanthosine + Orthophosphate (R02719, EC 3.1.3.5). Catalysed by 5'/3'-nucleotidase: surE (R1T41_18040); 5'-nucleotidase / UDP-sugar diphosphatase: R1T41_17605.
* Xanthosine <=> Xanthine. Xanthosine + Orthophosphate <=> Xanthine + alpha-D-Ribose 1-phosphate (R02297, EC 2.4.2.1). Catalysed by purine-nucleoside phosphorylase: R1T41_17640.
* Sulfate <=> Adenylyl sulfate. ATP + Sulfate <=> Diphosphate + Adenylyl sulfate (R00529, EC 2.7.7.4). Catalysed by bifunctional enzyme CysN/CysC: cysN (R1T41_21735); sulfate adenylyltransferase subunit 2: cysD (R1T41_21730).
* L-Asparagine <=> L-Aspartate. ATP + L-Aspartate + L-Glutamine + H2O <=> AMP + Diphosphate + L-Asparagine + L-Glutamate (R00578, EC 6.3.5.4). Catalysed by asparagine synthase (glutamine-hydrolysing): asnB (R1T41_02980), asnB (R1T41_21630).
* N-Acetylornithine <=> L-Ornithine. N-Acetylornithine + H2O <=> Acetate + L-Ornithine (R00669, EC 3.5.1.16). Catalysed by acetylornithine deacetylase: argE (R1T41_08655), argE (R1T41_13655), R1T41_19755.
* Ethanol <=> Acetaldehyde. Ethanol + NAD+ <=> Acetaldehyde + NADH + H+ (R00754, EC 1.1.1.1). Catalysed by alcohol dehydrogenase: R1T41_03980; S-(hydroxymethyl)glutathione dehydrogenase / alcohol dehydrogenase: R1T41_05745; alcohol dehydrogenase, propanol-preferring: R1T41_03980, adhP (R1T41_20820).
* 5-Phosphoribosylamine <=> 5-Phospho-alpha-D-ribose 1-diphosphate. 5-Phosphoribosylamine + Diphosphate + L-Glutamate <=> L-Glutamine + 5-Phospho-alpha-D-ribose 1-diphosphate + H2O (R01072, EC 2.4.2.14). Catalysed by amidophosphoribosyltransferase: purF (R1T41_21305).
* L-Leucine <=> 4-Methyl-2-oxopentanoate. L-Leucine + H2O + NAD+ <=> 4-Methyl-2-oxopentanoate + Ammonia + NADH + H+ (R01088, EC 1.4.1.9). Catalysed by leucine dehydrogenase: R1T41_21050.
* L-Leucine <=> 4-Methyl-2-oxopentanoate. L-Leucine + 2-Oxoglutarate <=> 4-Methyl-2-oxopentanoate + L-Glutamate (R01090, EC 2.6.1.42). Catalysed by branched-chain amino acid aminotransferase: R1T41_04130, R1T41_13220.
* Butanoyl-CoA <=> Crotonoyl-CoA. Butanoyl-CoA + FAD <=> FADH2 + Crotonoyl-CoA (R01175, EC 1.3.8.1, 1.3.8.7). Catalysed by butyryl-CoA dehydrogenase: R1T41_06055; acyl-CoA dehydrogenase: R1T41_01630.
* alpha-D-Glucose <=> beta-D-Glucose (R01602, EC 5.1.3.3). Catalysed by aldose 1-epimerase: R1T41_01205, R1T41_20175.
* beta-D-Glucose <=> beta-D-Glucose 6-phosphate. ATP + beta-D-Glucose <=> ADP + beta-D-Glucose 6-phosphate (R01600, EC 2.7.1.2). Catalysed by glucokinase: glk.
* Apo-[acyl-carrier protein] <=> Acyl-carrier protein. CoA + Apo-[acyl-carrier protein] <=> Adenosine 3',5'-bisphosphate + Acyl-carrier protein (R01625, EC 2.7.8.7). Catalysed by holo-[acyl-carrier protein] synthase: acpS (R1T41_18760).
* alpha-D-Glucose <=> alpha-D-Glucose 6-phosphate. ATP + alpha-D-Glucose <=> ADP + alpha-D-Glucose 6-phosphate (R01786, EC 2.7.1.2). Catalysed by glucokinase: glk.
* N-Acetylornithine <=> N-Acetyl-L-glutamate 5-semialdehyde. N-Acetylornithine + 2-Oxoglutarate <=> N-Acetyl-L-glutamate 5-semialdehyde + L-Glutamate (R02283, EC 2.6.1.11). Catalysed by acetylornithine/N-succinyldiaminopimelate aminotransferase: R1T41_08735.
* Prunasin <=> Mandelonitrile. Prunasin + H2O <=> Mandelonitrile + D-Glucose (R02558, EC 3.2.1.21). Catalysed by beta-glucosidase: R1T41_07975.
* Prunasin <=> Amygdalin. Prunasin + D-Glucose <=> Amygdalin + H2O (R02985, EC 3.2.1.21). Catalysed by beta-glucosidase: R1T41_07975.
* (S)-3-Hydroxybutanoyl-CoA <=> Crotonoyl-CoA. (S)-3-Hydroxybutanoyl-CoA <=> Crotonoyl-CoA + H2O (R03026, EC 4.2.1.17). Catalysed by enoyl-CoA hydratase: R1T41_08555.
* (S)-2-Methylbutanoyl-CoA <=> 2-Methylbut-2-enoyl-CoA. (S)-2-Methylbutanoyl-CoA + Acceptor <=> 2-Methylbut-2-enoyl-CoA + Reduced acceptor (R03172, EC 1.3.8.1, 1.3.8.7). Catalysed by butyryl-CoA dehydrogenase: R1T41_06055; acyl-CoA dehydrogenase: R1T41_01630.
* 5-Phosphoribosylamine <=> 5'-Phosphoribosylglycinamide. ATP + 5-Phosphoribosylamine + Glycine <=> ADP + Orthophosphate + 5'-Phosphoribosylglycinamide (R04144, EC 6.3.4.13). Catalysed by phosphoribosylamine---glycine ligase: purD (R1T41_11660).
* 5'-Phosphoribosylglycinamide <=> 5'-Phosphoribosyl-N-formylglycinamide. 10-Formyltetrahydrofolate + 5'-Phosphoribosylglycinamide <=> Tetrahydrofolate + 5'-Phosphoribosyl-N-formylglycinamide (R04325, EC 2.1.2.2). Catalysed by phosphoribosylglycinamide formyltransferase 1: purN (R1T41_15060).
* 5'-Phosphoribosyl-N-formylglycinamide <=> 2-(Formamido)-N1-(5'-phosphoribosyl)acetamidine. ATP + 5'-Phosphoribosyl-N-formylglycinamide + L-Glutamine + H2O <=> ADP + Orthophosphate + 2-(Formamido)-N1-(5'-phosphoribosyl)acetamidine + L-Glutamate (R04463, EC 6.3.5.3). Catalysed by phosphoribosylformylglycinamidine synthase subunit PurS: purS (R1T41_02595); phosphoribosylformylglycinamidine synthase subunit PurQ / glutaminase: purQ; phosphoribosylformylglycinamidine synthase subunit PurL: purL (R1T41_02605).
* 2-(Formamido)-N1-(5'-phosphoribosyl)acetamidine <=> Aminoimidazole ribotide. ATP + 2-(Formamido)-N1-(5'-phosphoribosyl)acetamidine <=> ADP + Orthophosphate + Aminoimidazole ribotide (R04208, EC 6.3.3.1). Catalysed by phosphoribosylformylglycinamidine cyclo-ligase: purM (R1T41_15065).
* Aminoimidazole ribotide <=> 5-Carboxyamino-1-(5-phospho-D-ribosyl)imidazole. ATP + Aminoimidazole ribotide + HCO3- <=> ADP + Orthophosphate + 5-Carboxyamino-1-(5-phospho-D-ribosyl)imidazole (R07404, EC 6.3.4.18). Catalysed by 5-(carboxyamino)imidazole ribonucleotide synthase: R1T41_02175.
* 5-Carboxyamino-1-(5-phospho-D-ribosyl)imidazole <=> 1-(5-Phospho-D-ribosyl)-5-amino-4-imidazolecarboxylate (R07405, EC 5.4.99.18). Catalysed by 5-(carboxyamino)imidazole ribonucleotide mutase: purE (R1T41_02170).
* 1-(5-Phospho-D-ribosyl)-5-amino-4-imidazolecarboxylate <=> 1-(5'-Phosphoribosyl)-5-amino-4-(N-succinocarboxamide)-imidazole. ATP + 1-(5-Phospho-D-ribosyl)-5-amino-4-imidazolecarboxylate + L-Aspartate <=> ADP + Orthophosphate + 1-(5'-Phosphoribosyl)-5-amino-4-(N-succinocarboxamide)-imidazole (R04591, EC 6.3.2.6). Catalysed by phosphoribosylaminoimidazole-succinocarboxamide synthase: R1T41_02590.
* 1-(5'-Phosphoribosyl)-5-amino-4-(N-succinocarboxamide)-imidazole <=> 1-(5'-Phosphoribosyl)-5-amino-4-imidazolecarboxamide. 1-(5'-Phosphoribosyl)-5-amino-4-(N-succinocarboxamide)-imidazole <=> Fumarate + 1-(5'-Phosphoribosyl)-5-amino-4-imidazolecarboxamide (R04559, EC 4.3.2.2). Catalysed by adenylosuccinate lyase: purB (R1T41_02555).
* 1-(5'-Phosphoribosyl)-5-amino-4-imidazolecarboxamide <=> 1-(5'-Phosphoribosyl)-5-formamido-4-imidazolecarboxamide. 10-Formyltetrahydrofolate + 1-(5'-Phosphoribosyl)-5-amino-4-imidazolecarboxamide <=> Tetrahydrofolate + 1-(5'-Phosphoribosyl)-5-formamido-4-imidazolecarboxamide (R04560, EC 2.1.2.3). Catalysed by phosphoribosylaminoimidazolecarboxamide formyltransferase / IMP cyclohydrolase: purH.
* (2S,3S)-3-Hydroxy-2-methylbutanoyl-CoA <=> 2-Methylbut-2-enoyl-CoA. (2S,3S)-3-Hydroxy-2-methylbutanoyl-CoA <=> 2-Methylbut-2-enoyl-CoA + H2O (R04204, EC 4.2.1.17). Catalysed by enoyl-CoA hydratase: R1T41_08555.
* 2-Octaprenyl-6-methoxy-1,4-benzoquinone <=> 2-Octaprenyl-3-methyl-6-methoxy-1,4-benzoquinone. 2-Octaprenyl-6-methoxy-1,4-benzoquinone + S-Adenosyl-L-methionine <=> 2-Octaprenyl-3-methyl-6-methoxy-1,4-benzoquinone + S-Adenosyl-L-homocysteine (R04990). Catalysed by demethylmenaquinone methyltransferase / 2-methoxy-6-polyprenyl-1,4-benzoquinol methylase: ubiE.
* 2-Octaprenyl-3-methyl-5-hydroxy-6-methoxy-1,4-benzoquinone <=> Ubiquinone-8. 2-Octaprenyl-3-methyl-5-hydroxy-6-methoxy-1,4-benzoquinone + S-Adenosyl-L-methionine <=> Ubiquinone-8 + S-Adenosyl-L-homocysteine (R05614, EC 2.1.1.64). Catalysed by 2-polyprenyl-6-hydroxyphenyl methylase / 3-demethylubiquinone-9 3-methyltransferase: ubiG.
* UDP-glucose <=> D-Glucose 1-phosphate. UTP + D-Glucose 1-phosphate <=> Diphosphate + UDP-glucose (R00289, EC 2.7.7.9). Catalysed by UTP--glucose-1-phosphate uridylyltransferase: galU (R1T41_21005).
* D-Fructose <=> D-Fructose 6-phosphate. ATP + D-Fructose <=> ADP + D-Fructose 6-phosphate (R00760, EC 2.7.1.4). Catalysed by fructokinase: R1T41_19610.
* Sucrose <=> D-Fructose. Sucrose + H2O <=> D-Fructose + D-Glucose (R00801, EC 3.2.1.20). Catalysed by alpha-glucosidase: R1T41_14305.
* Prephytoene diphosphate <=> all-trans-Phytoene + Diphosphate (R07270, EC 2.5.1.32). Catalysed by 15-cis-phytoene synthase: R1T41_10175, R1T41_18095.
* Enzyme N6-(dihydrolipoyl)lysine + NAD+ <=> Enzyme N6-(lipoyl)lysine + NADH + H+ (R07618, EC 1.8.1.4). Catalysed by dihydrolipoyl dehydrogenase: lpdA.

## Other genes on the map
* ppdK (R1T41_02865): pyruvate, phosphate dikinase [K01006; EC 2.7.9.1]
* plsX (R1T41_18500): phosphate acyltransferase PlsX [K03621; EC 2.3.1.274]
* R1T41_01895: IucA/IucC family protein [K28704; EC 6.3.2.-]

The pathway described above: Biosynthesis of secondary metabolites - Thalassospira lucentensis
KEGG pathway tlu01110

## Modules complete in this genome
* Valine/isoleucine biosynthesis, pyruvate => valine / 2-oxobutanoate => isoleucine (M00019)
* Cysteine biosynthesis, serine => cysteine (M00021)
* Shikimate pathway, phosphoenolpyruvate + erythrose-4P => chorismate (M00022)
* Tryptophan biosynthesis, chorismate => tryptophan (M00023)
* Histidine biosynthesis, PRPP => histidine (M00026)
* Threonine biosynthesis, aspartate => homoserine => threonine (M00018)
* Leucine biosynthesis, 2-oxoisovalerate => 2-oxoisocaproate (M00432)
* dTDP-L-Rha biosynthesis, Glc-1P => dTDP-L-Rha (M00793)

## Related pathways
* Glycolysis / Gluconeogenesis; Citrate cycle (TCA cycle); Pentose phosphate pathway; Ascorbate and aldarate metabolism; Ubiquinone and other terpenoid-quinone biosynthesis; Arginine biosynthesis; Purine metabolism; Alanine, aspartate and glutamate metabolism; Glycine, serine and threonine metabolism; Monobactam biosynthesis; Cysteine and methionine metabolism; Valine, leucine and isoleucine degradation; Valine, leucine and isoleucine biosynthesis; Lysine biosynthesis; Carbapenem biosynthesis; Histidine metabolism; Tryptophan metabolism; Phenylalanine, tyrosine and tryptophan biosynthesis; Novobiocin biosynthesis; Phosphonate and phosphinate metabolism; Cyanoamino acid metabolism; Starch and sucrose metabolism; Streptomycin biosynthesis; Polyketide sugar unit biosynthesis; Acarbose and validamycin biosynthesis; Glycerophospholipid metabolism; alpha-Linolenic acid metabolism; Glyoxylate and dicarboxylate metabolism; Butanoate metabolism; Riboflavin metabolism; Pantothenate and CoA biosynthesis; Porphyrin metabolism; Terpenoid backbone biosynthesis; Carotenoid biosynthesis; Biosynthesis of various other secondary metabolites; Biosynthesis of various plant secondary metabolites
